1,5-anhydrofructose degradation in an organism or community that the file does not name
Subsystem of LPlantarum (Anna-cell/mimeco), a genome-scale metabolic model of an organism or community that the file does not name. It holds 6 reactions and 2 genes.

- D-glucose-6-phosphate <=> D-fructose-6-phosphate in the cytosol. D-glucose-6-phosphate aldose-ketose-isomerase (EC 5.3.1.9), encoded by WP_068874296.1. KEGG R00771; MetaNetX MNXR106678.
- D-mannose-6-phosphate <=> D-fructose-6-phosphate in the cytosol. D-mannose-6-phosphate aldose-ketose-isomerase (EC 5.3.1.8), encoded by WP_003641428.1. KEGG R00772; MetaNetX MNXR106679.
- beta-D-Glucose 6-phosphate <=> D-fructose-6-phosphate in the cytosol. beta-D-Glucose 6-phosphate ketol-isomerase (EC 5.3.1.9), encoded by WP_068874296.1.
- D-glucose-6-phosphate <=> beta-D-Glucose 6-phosphate in the cytosol. alpha-D-Glucose 6-phosphate ketol-isomerase (EC 5.3.1.9), encoded by WP_068874296.1.
- D-mannose-6-phosphate <=> 6-O-phosphonato-beta-D-fructofuranose in the cytosol. D-mannose-6-phosphate aldose-ketose-isomerase (EC 5.3.1.8), encoded by WP_003641428.1.
- 6-O-phosphonato-alpha-D-glucopyranose <=> 6-O-phosphonato-beta-D-fructofuranose in the cytosol. alpha-D-Glucose 6-phosphate ketol-isomerase (EC 5.3.1.9), encoded by WP_068874296.1.